Nitrogen cycle - Mycolicibacterium chitae
KEGG pathway mcht01310
Organism: Mycolicibacterium chitae (Prokaryotes > Bacteria > Actinomycetota > Mycolicibacterium)
Genes are placed on KEGG's reference pathway by orthology. The organism may not use every step.
Class: Pathway map

[Dissimilatory nitrate reduction, nitrate => ammonia (module M00530, complete in this genome)]
Step 1: Nitrate => Nitrite. Nitrite + Acceptor + H2O <=> Nitrate + Reduced acceptor (R00798, EC 1.7.99.-). Catalysed by nitrate reductase / nitrite oxidoreductase, alpha subunit: MCHIJ_26200; nitrate reductase / nitrite oxidoreductase, beta subunit: narH (MCHIJ_26210); nitrate reductase gamma subunit: narI (MCHIJ_26230). Alternatively: Nitrate + Hydroquinone <=> Nitrite + Quinone + H2O (R09497, EC 1.7.5.1). Catalysed by nitrate reductase / nitrite oxidoreductase, alpha subunit: MCHIJ_26200; nitrate reductase / nitrite oxidoreductase, beta subunit: narH; nitrate reductase gamma subunit: narI.
Step 2: Nitrite => Ammonia. Ammonia + 3 NAD+ + 2 H2O <=> Nitrite + 3 NADH + 3 H+ (R00787, EC 1.7.1.15). Catalysed by nitrite reductase (NADH) large subunit: nirB (MCHIJ_06730); nitrite reductase (NADH) small subunit: nirD (MCHIJ_06720).

[Further reactions]
  Nitric oxide => Nitrous oxide. 2 Nitric oxide + 2 Ferrocytochrome c + 2 H+ <=> Nitrous oxide + 2 Ferricytochrome c + H2O (R00294, EC 1.7.2.5). Catalysed by nitric oxide reductase subunit B: MCHIJ_48310.

[Modules complete in this genome]
  Dissimilatory nitrate reduction, nitrate => ammonia (M00530)
